iAF1260 (SysBioChalmers/nomenclature-toolbox): Nucleotide Salvage Pathway
Organism: Escherichia coli str. K-12 substr. MG1655
131 reactions and 67 genes.

1. 2',3'-cyclic-nucleotide phosphodiesterase (UMP) (periplasm), EC 3.1.4.16
   2',3'-Cyclic UMP + H2O → 3'-UMP + H+  (periplasm)
   Genes: cpdB

2. 3'-nucleotidase (UMP) (periplasm), EC 3.1.3.6
   3'-UMP + H2O → Phosphate + Uridine  (periplasm)
   Genes: cpdB

3. 2',3'-cyclic-nucleotide phosphodiesterase (CMP) (periplasm), EC 3.1.4.16
   2',3'-Cyclic CMP + H2O → 3'-cmp + H+  (periplasm)
   Genes: cpdB

4. 3'-nucleotidase (CMP) (periplasm), EC 3.1.3.6
   3'-cmp + H2O → Cytidine + Phosphate  (periplasm)
   Genes: cpdB

5. 2',3'-cyclic-nucleotide phosphodiesterase (AMP) (periplasm), EC 3.1.4.16
   2',3'-Cyclic AMP + H2O → 3'-AMP + H+  (periplasm)
   Genes: cpdB

6. 3'-nucleotidase (AMP) (periplasm), EC 3.1.3.6
   3'-AMP + H2O → Adenosine + Phosphate  (periplasm)
   Genes: cpdB

7. 2',3'-cyclic-nucleotide phosphodiesterase (GMP) (periplasm), EC 3.1.4.16
   2',3'-Cyclic GMP + H2O → 3'-GMP + H+  (periplasm)
   Genes: cpdB

8. 3'-nucleotidase (GMP) (periplasm), EC 3.1.3.6
   3'-GMP + H2O → Guanosine + Phosphate  (periplasm)
   Genes: cpdB

9. Adenylate kinase, EC 2.7.4.3
   AMP + ATP ⇌ 2 ADP  (cytosol)
   Genes: adk

10. Adentylate kinase (GTP), EC 2.7.4.10, 2.7.4.4
   AMP + GTP ⇌ ADP + GDP  (cytosol)
   Genes: adk

11. Adenylate cyclase, EC 4.6.1.1
   ATP → CAMP + Diphosphate  (cytosol)
   Genes: cyaA

12. 3',5'-cyclic-nucleotide phosphodiesterase, EC 3.1.4.17, 3.1.4.53
   CAMP + H2O → AMP + H+  (cytosol)
   Genes: dosP

13. ADPribose diphosphatase, EC 3.6.1.13
   ADPribose + H2O → AMP + 2 H+ + Alpha-D-Ribose 5-phosphate  (cytosol)
   Genes: nudE

14. AMP nucleosidase, EC 3.2.2.4
   AMP + H2O → Adenine + Alpha-D-Ribose 5-phosphate  (cytosol)
   Genes: amn

15. Adenine deaminase, EC 3.5.4.2
   Adenine + H2O + H+ → Hypoxanthine + Ammonium  (cytosol)
   Genes: adeD

16. Hypoxanthine dehydrogenase, EC 1.17.1.4
   H2O + Hypoxanthine + Nicotinamide adenine dinucleotide → H+ + Nicotinamide adenine dinucleotide - reduced + Xanthine  (cytosol)
   Genes: xdhC and xdhB and xdhA

17. Purine-nucleoside phosphorylase (Xanthosine), EC 2.4.2.-, 2.4.2.1
   Phosphate + Xanthosine ⇌ Alpha-D-Ribose 1-phosphate + Xanthine  (cytosol)
   Genes: xapA

18. Purine-nucleoside phosphorylase (Adenosine), EC 2.4.2.1
   Adenosine + Phosphate ⇌ Adenine + Alpha-D-Ribose 1-phosphate  (cytosol)
   Genes: deoD

19. Adenine phosphoribosyltransferase, EC 2.4.2.7, 2.4.2.8
   Adenine + 5-Phospho-alpha-D-ribose 1-diphosphate → AMP + Diphosphate  (cytosol)
   Genes: apt

20. Purine-nucleoside phosphorylase (Deoxyadenosine), EC 2.4.2.1
   Deoxyadenosine + Phosphate ⇌ 2-Deoxy-D-ribose 1-phosphate + Adenine  (cytosol)
   Genes: deoD

21. Deoxyuridine phosphorylase, EC 2.4.2.1, 2.4.2.2, 2.4.2.3
   Deoxyuridine + Phosphate ⇌ 2-Deoxy-D-ribose 1-phosphate + Uracil  (cytosol)
   Genes: deoA or deoD

22. Purine-nucleoside phosphorylase (Deoxyguanosine), EC 2.4.2.1, 2.4.2.4
   Deoxyguanosine + Phosphate ⇌ 2-Deoxy-D-ribose 1-phosphate + Guanine  (cytosol)
   Genes: xapA or deoD

23. Purine-nucleoside phosphorylase (Deoxyinosine), EC 2.4.2.1, 2.4.2.4
   Deoxyinosine + Phosphate ⇌ 2-Deoxy-D-ribose 1-phosphate + Hypoxanthine  (cytosol)
   Genes: deoD or xapA

24. Thymidine phosphorylase, EC 2.4.2.2, 2.4.2.4
   Phosphate + Thymidine ⇌ 2-Deoxy-D-ribose 1-phosphate + Thymine  (cytosol)
   Genes: deoA

25. Hypoxanthine phosphoribosyltransferase (Hypoxanthine), EC 2.4.2.8
   Hypoxanthine + 5-Phospho-alpha-D-ribose 1-diphosphate → IMP + Diphosphate  (cytosol)
   Genes: gpt or hpt

26. 5'-nucleotidase (IMP), EC 3.1.3.5, 3.1.3.99
   H2O + IMP → Inosine + Phosphate  (cytosol)
   Genes: umpG

27. Inosine hydrolase, EC 3.2.2.1, 3.2.2.2, 3.2.2.8
   H2O + Inosine → Hypoxanthine + D-Ribose  (cytosol)
   Genes: rihC

28. Purine-nucleoside phosphorylase (Inosine), EC 2.4.2.1, 2.4.2.15
   Inosine + Phosphate ⇌ Hypoxanthine + Alpha-D-Ribose 1-phosphate  (cytosol)
   Genes: xapA or deoD

29. Purine-nucleoside phosphorylase (Guanosine), EC 2.4.2.1, 2.4.2.15
   Guanosine + Phosphate ⇌ Guanine + Alpha-D-Ribose 1-phosphate  (cytosol)
   Genes: xapA or deoD

30. Guanine deaminase, EC 3.5.4.3
   Guanine + H2O + H+ → Ammonium + Xanthine  (cytosol)
   Genes: guaD

31. Xanthine dehydrogenase, EC 1.17.1.4
   H2O + Nicotinamide adenine dinucleotide + Xanthine → H+ + Nicotinamide adenine dinucleotide - reduced + Urate  (cytosol)
   Genes: xdhC and xdhB and xdhA

32. Xanthine phosphoribosyltransferase, EC 2.4.2.22, 2.4.2.8
   5-Phospho-alpha-D-ribose 1-diphosphate + Xanthine → Diphosphate + Xanthosine 5'-phosphate  (cytosol)
   Genes: gpt

33. 5'-nucleotidase (XMP), EC 3.1.3.5
   H2O + Xanthosine 5'-phosphate → Phosphate + Xanthosine  (cytosol)
   Genes: umpG

34. Xanthosine hydrolase, EC 3.2.2.1
   H2O + Xanthosine → D-Ribose + Xanthine  (cytosol)
   Genes: rihC

35. Guanine phosphoribosyltransferase, EC 2.4.2.22, 2.4.2.7, 2.4.2.8
   Guanine + 5-Phospho-alpha-D-ribose 1-diphosphate → GMP + Diphosphate  (cytosol)
   Genes: hpt or gpt

36. Guanylate kinase (GMP:ATP), EC 2.7.4.8
   ATP + GMP ⇌ ADP + GDP  (cytosol)
   Genes: gmk

37. 5'-nucleotidase (GMP), EC 3.1.3.5
   GMP + H2O → Guanosine + Phosphate  (cytosol)
   Genes: umpG

38. Guanosine kinase, EC 2.7.1.73
   ATP + Guanosine → ADP + GMP + H+  (cytosol)
   Genes: gsk

39. Pyrimidine-nucleoside phosphorylase (uracil), EC 2.4.2.2, 2.4.2.3
   Phosphate + Uridine ⇌ Alpha-D-Ribose 1-phosphate + Uracil  (cytosol)
   Genes: udp

40. Uracil phosphoribosyltransferase, EC 2.4.2.9
   5-Phospho-alpha-D-ribose 1-diphosphate + Uracil → Diphosphate + UMP  (cytosol)
   Genes: upp

41. 5'-nucleotidase (UMP), EC 3.1.3.5
   H2O + UMP → Phosphate + Uridine  (cytosol)
   Genes: yjjG or umpG

42. Uridine kinase (GTP:Uridine), EC 2.7.1.48
   GTP + Uridine → GDP + H+ + UMP  (cytosol)
   Genes: udk

43. UMP kinase, EC 2.7.4.14, 2.7.4.22, 2.7.4.4
   ATP + UMP ⇌ ADP + UDP  (cytosol)
   Genes: cmk or pyrH

44. Insosine kinase, EC 2.7.1.73
   ATP + Inosine → ADP + H+ + IMP  (cytosol)
   Genes: gsk

45. Ap4A hydrolase, EC 3.6.1.41
   P1,P4-Bis(5'-adenosyl) tetraphosphate + H2O → 2 ADP + 2 H+  (cytosol)
   Genes: apaH

46. Ap5A hydrolase, EC 3.6.1.61
   P1,P5-Bis(5'-adenosyl) pentaphosphate + H2O → ADP + ATP + 2 H+  (cytosol)
   Genes: apaH

47. ATP amine hydrolysis (spontaneous), EC 3.5.4.17, 3.5.4.18
   ATP + H2O + H+ → ITP + Ammonium  (cytosol)
   Genes: none (spontaneous)

48. Adentylate kinase (ITP)
   AMP + ITP ⇌ ADP + IDP  (cytosol)
   Genes: adk

49. Nucleoside-triphosphatase (ITP), EC 3.6.1, 3.6.1.5
   H2O + ITP → H+ + IDP + Phosphate  (cytosol)
   Genes: rsgA or yjjX

50. Nucleoside triphosphate pyrophosphorylase (itp), EC 3.6.1.-, 3.6.1.8, 3.6.1.9
   H2O + ITP → H+ + IMP + Diphosphate  (cytosol)
   Genes: rdgB

51. CMP nucleosidase, EC 3.2.2.10
   CMP + H2O → Cytosine + Alpha-D-Ribose 5-phosphate  (cytosol)

52. Cytosine deaminase, EC 3.5.4.1
   Cytosine + H2O + H+ → Ammonium + Uracil  (cytosol)
   Genes: codA

53. Cytidylate kinase (CMP), EC 2.7.4.14, 2.7.4.25
   ATP + CMP ⇌ ADP + CDP  (cytosol)
   Genes: cmk

54. Nucleoside-diphosphate kinase (ATP:CDP), EC 2.7.4.6
   ATP + CDP ⇌ ADP + CTP  (cytosol)
   Genes: adk or ndk

55. Nucleoside-triphosphatase (CTP), EC 3.6.1.15, 3.6.1.5
   CTP + H2O → CDP + H+ + Phosphate  (cytosol)
   Genes: rsgA

56. Ribonucleoside-diphosphate reductase (CDP), EC 1.17.4.1
   CDP + Reduced thioredoxin → DCDP + H2O + Oxidized thioredoxin  (cytosol)
   Genes: (trxA and (nrdA and nrdB)) or (trxC and (nrdA and nrdB))

57. Cytidylate kinase (dCMP), EC 2.7.4.13, 2.7.4.14, 2.7.4.25
   ATP + DCMP ⇌ ADP + DCDP  (cytosol)
   Genes: cmk

58. Nucleoside-diphosphate kinase (ATP:dCDP), EC 2.7.4.6
   ATP + DCDP ⇌ ADP + DCTP  (cytosol)
   Genes: ndk or adk

59. DCTP deaminase, EC 3.5.4.13
   DCTP + H2O + H+ → DUTP + Ammonium  (cytosol)
   Genes: dcd

60. DUTP diphosphatase, EC 3.6.1.-, 3.6.1.23, 3.6.1.9
   DUTP + H2O → DUMP + H+ + Diphosphate  (cytosol)
   Genes: nudI or dut

61. 5'-nucleotidase (dUMP), EC 3.1.3.5, 3.1.3.89
   DUMP + H2O → Deoxyuridine + Phosphate  (cytosol)
   Genes: yjjG or umpG or yfbR

62. Deoxyuridine kinase (ATP:Deoxyuridine), EC 2.7.1.145, 2.7.1.21
   ATP + Deoxyuridine → ADP + DUMP + H+  (cytosol)
   Genes: tdk

63. Thymidylate synthase, EC 2.1.1.45
   DUMP + 5,10-Methylenetetrahydrofolate → 7,8-Dihydrofolate + DTMP  (cytosol)
   Genes: thyA

64. DTMP kinase, EC 2.7.4.12, 2.7.4.13, 2.7.4.9
   ATP + DTMP ⇌ ADP + DTDP  (cytosol)
   Genes: tmk

65. Nucleoside-diphosphate kinase (ATP:dTDP), EC 2.7.4.6
   ATP + DTDP ⇌ ADP + DTTP  (cytosol)
   Genes: ndk or adk

66. Nucleoside triphosphate pyrophosphorylase (dttp), EC 3.6.1.19, 3.6.1.9
   DTTP + H2O → DTMP + H+ + Diphosphate  (cytosol)
   Genes: nudI or mazG

67. 5'-nucleotidase (dTMP), EC 3.1.3.35, 3.1.3.5, 3.1.3.89
   DTMP + H2O → Phosphate + Thymidine  (cytosol)
   Genes: yjjG or umpG or yfbR

68. Thymidine kinase (ATP:thymidine), EC 2.7.1.145, 2.7.1.21
   ATP + Thymidine → ADP + DTMP + H+  (cytosol)
   Genes: tdk

69. Uridylate kinase (dUMP), EC 2.7.4.13, 2.7.4.4, 2.7.4.9
   ATP + DUMP ⇌ ADP + DUDP  (cytosol)
   Genes: pyrH

70. Nucleoside-diphosphate kinase (ATP:dUDP), EC 2.7.4.6
   ATP + DUDP ⇌ ADP + DUTP  (cytosol)
   Genes: ndk or adk

71. Nucleoside triphosphate pyrophosphorylase (dctp), EC 3.6.1.12, 3.6.1.65, 3.6.1.9
   DCTP + H2O → DCMP + H+ + Diphosphate  (cytosol)
   Genes: nudI or mazG or nudG

72. 5'-nucleotidase (dCMP), EC 3.1.3.5, 3.1.3.89
   DCMP + H2O → Deoxycytidine + Phosphate  (cytosol)
   Genes: umpG or yfbR

73. Deoxycytidine deaminase, EC 3.5.4.5
   Deoxycytidine + H2O + H+ → Deoxyuridine + Ammonium  (cytosol)
   Genes: cdd

74. Ribonucleoside-diphosphate reductase (CDP) (glutaredoxin)
   CDP + Glutaredoxin (reduced) → DCDP + Glutaredoxin (oxidized) + H2O  (cytosol)
   Genes: (grxB and (nrdE and nrdF)) or ((nrdE and nrdF) and grxA) or (grxD and (nrdE and nrdF)) or (grxC and (nrdE and nrdF))

75. Nucleoside triphosphate pyrophosphorylase (ctp), EC 3.6.1.65, 3.6.1.8, 3.6.1.9
   CTP + H2O → CMP + H+ + Diphosphate  (cytosol)
   Genes: nudG or mazG

76. Ribonucleoside-triphosphate reductase (CTP) (flavodoxin)
   CTP + Flavodoxin (reduced) - obsolete → DCTP + Flavodoxin (oxidized) - obsolete + H2O  (cytosol)
   Genes: (fpr and fldA and nrdG and nrdD) or (fldA and nrdD) or (fldB and nrdD) or (fpr and nrdG and nrdD and fldB)

77. Gp4G hydrolase
   P1,P4-Bis(5'-guanosyl) tetraphosphate + H2O → 2 GDP + 2 H+  (cytosol)
   Genes: apaH

78. GTP amine hydrolysis (spontaneous)
   GTP + H2O + H+ → Ammonium + XTP  (cytosol)
   Genes: none (spontaneous)

79. Nucleoside-triphosphatase (XTP), EC 3.6.1
   H2O + XTP → H+ + Phosphate + XDP  (cytosol)
   Genes: yjjX

80. Nucleoside triphosphate pyrophosphorylase (xtp), EC 3.6.1.-, 3.6.1.66
   H2O + XTP → H+ + Diphosphate + Xanthosine 5'-phosphate  (cytosol)
   Genes: rdgB

81. Nucleoside-diphosphate kinase (ATP:GDP), EC 2.7.4.6
   ATP + GDP ⇌ ADP + GTP  (cytosol)
   Genes: ndk or adk

82. Nucleoside-diphosphate kinase (ATP:UDP), EC 2.7.4.6
   ATP + UDP ⇌ ADP + UTP  (cytosol)
   Genes: ndk or adk

83. Nucleoside triphosphate pyrophosphorylase (utp), EC 3.6.1.8, 3.6.1.9
   H2O + UTP → H+ + Diphosphate + UMP  (cytosol)
   Genes: mazG

84. Ribonucleoside-triphosphate reductase (UTP) (flavodoxin)
   Flavodoxin (reduced) - obsolete + UTP → DUTP + Flavodoxin (oxidized) - obsolete + H2O  (cytosol)
   Genes: (nrdD and fldB) or (fldA and nrdD) or (fpr and fldA and nrdG and nrdD) or (fpr and nrdG and nrdD and fldB)

85. Nicotinate-nucleotide adenylyltransferase, EC 2.7.7.1, 2.7.7.18
   ATP + H+ + Nicotinate D-ribonucleotide ⇌ Deamino-NAD+ + Diphosphate  (cytosol)
   Genes: nadD

86. 5'-nucleotidase (XMP), EC 3.1.3.5
   H2O + Xanthosine 5'-phosphate → Phosphate + Xanthosine  (periplasm)
   Genes: aphA or ushA

87. 5'-nucleotidase (IMP), EC 3.1.3.5, 3.1.3.99
   H2O + IMP → Inosine + Phosphate  (periplasm)
   Genes: ushA or aphA

88. 5'-nucleotidase (dIMP) (periplasm)
   DIMP + H2O → Deoxyinosine + Phosphate  (periplasm)
   Genes: aphA or ushA

89. 5'-nucleotidase (dUMP), EC 3.1.3.5, 3.1.3.89
   DUMP + H2O → Deoxyuridine + Phosphate  (periplasm)
   Genes: aphA or ushA

90. 5'-nucleotidase (UMP), EC 3.1.3.5
   H2O + UMP → Phosphate + Uridine  (periplasm)
   Genes: ushA or aphA

91. 5'-nucleotidase (dCMP), EC 3.1.3.5, 3.1.3.89
   DCMP + H2O → Deoxycytidine + Phosphate  (periplasm)
   Genes: aphA or ushA

92. 5'-nucleotidase (CMP), EC 3.1.3.5, 3.1.3.91
   CMP + H2O → Cytidine + Phosphate  (cytosol)
   Genes: umpG

93. Cytidine deaminase, EC 3.5.4.5
   Cytidine + H2O + H+ → Ammonium + Uridine  (cytosol)
   Genes: cdd

94. Cytidine kinase (GTP), EC 2.7.1.213, 2.7.1.48
   Cytidine + GTP → CMP + GDP + H+  (cytosol)
   Genes: udk

95. 5'-nucleotidase (CMP), EC 3.1.3.5, 3.1.3.91
   CMP + H2O → Cytidine + Phosphate  (periplasm)
   Genes: ushA or aphA

96. 5'-nucleotidase (dTMP), EC 3.1.3.35, 3.1.3.5, 3.1.3.89
   DTMP + H2O → Phosphate + Thymidine  (periplasm)
   Genes: aphA or ushA

97. 5'-nucleotidase (dAMP), EC 3.1.3.5, 3.1.3.89
   DAMP + H2O → Deoxyadenosine + Phosphate  (periplasm)
   Genes: ushA or aphA

98. 5'-nucleotidase (AMP), EC 3.1.3.5
   AMP + H2O → Adenosine + Phosphate  (cytosol)
   Genes: umpG

99. Adenosine deaminase, EC 3.5.4.4
   Adenosine + H2O + H+ → Inosine + Ammonium  (cytosol)
   Genes: add

100. Adenosine kinase, EC 2.7.1.20, 2.7.1.74
   Adenosine + ATP → ADP + AMP + H+  (cytosol)
   Genes: adk

101. 5'-nucleotidase (AMP), EC 3.1.3.5
   AMP + H2O → Adenosine + Phosphate  (periplasm)
   Genes: aphA or ushA

102. 5'-nucleotidase (dGMP), EC 3.1.3.5, 3.1.3.89
   DGMP + H2O → Deoxyguanosine + Phosphate  (periplasm)
   Genes: aphA or ushA

103. 5'-nucleotidase (GMP), EC 3.1.3.5
   GMP + H2O → Guanosine + Phosphate  (periplasm)
   Genes: ushA or aphA

104. Nucleoside-triphosphatase (ATP), EC 3.6.1.15, 3.6.1.3, 3.6.1.5
   ATP + H2O → ADP + H+ + Phosphate  (cytosol)
   Genes: hscC or rsgA

105. Nucleoside-triphosphatase (GTP), EC 3.6.1.15, 3.6.1.5, 3.6.5.1
   GTP + H2O → GDP + H+ + Phosphate  (cytosol)
   Genes: rsgA

106. Nucleoside-triphosphatase (GTP) (periplasm), EC 3.6.1.15, 3.6.1.5, 3.6.5.1
   GTP + H2O → GDP + H+ + Phosphate  (periplasm)
   Genes: appA

107. Nucleoside triphosphate pyrophosphorylase (gtp), EC 3.6.1.-, 3.6.1.8, 3.6.1.9
   GTP + H2O → GMP + H+ + Diphosphate  (cytosol)
   Genes: mutT or mazG

108. Nucleoside triphosphate pyrophosphorylase (atp), EC 3.6.1.8, 3.6.1.9
   ATP + H2O → AMP + H+ + Diphosphate  (cytosol)
   Genes: mazG

109. Nucleoside triphosphate tripolyhydrolase
   GTP + H2O → Guanosine + Inorganic triphosphate  (cytosol)
   Genes: dgt

110. Ribonucleoside-diphosphate reductase (ADP), EC 1.17.4.1
   ADP + Reduced thioredoxin → DADP + H2O + Oxidized thioredoxin  (cytosol)
   Genes: (trxC and (nrdA and nrdB)) or (trxA and (nrdA and nrdB))

111. Deoxyadenylate kinase, EC 2.7.4.11, 2.7.4.13, 2.7.4.3
   ATP + DAMP ⇌ ADP + DADP  (cytosol)
   Genes: adk

112. Nucleoside-diphosphate kinase (ATP:dADP), EC 2.7.4.6
   ATP + DADP ⇌ ADP + DATP  (cytosol)
   Genes: ndk or adk

113. DATP amine hydrolysis (spontaneous)
   DATP + H2O + H+ → DITP + Ammonium  (cytosol)
   Genes: none (spontaneous)

114. Nucleoside-triphosphatase (dITP)
   DITP + H2O → DIDP + H+ + Phosphate  (cytosol)
   Genes: yjjX

115. Nucleoside triphosphate pyrophosphorylase (ditp), EC 3.6.1.-, 3.6.1.66
   DITP + H2O → DIMP + H+ + Diphosphate  (cytosol)
   Genes: rdgB

116. 5'-nucleotidase (dIMP)
   DIMP + H2O → Deoxyinosine + Phosphate  (cytosol)
   Genes: yfbR or umpG

117. Nucleoside triphosphate pyrophosphorylase (datp), EC 3.6.1.19, 3.6.1.9
   DATP + H2O → DAMP + H+ + Diphosphate  (cytosol)
   Genes: nudB or mazG

118. 5'-nucleotidase (dAMP), EC 3.1.3.5, 3.1.3.89
   DAMP + H2O → Deoxyadenosine + Phosphate  (cytosol)
   Genes: yfbR or umpG

119. Deoxyadenosine deaminase, EC 3.5.4.4
   Deoxyadenosine + H2O + H+ → Deoxyinosine + Ammonium  (cytosol)
   Genes: add

120. Ribonucleoside-diphosphate reductase (ADP) (glutaredoxin)
   ADP + Glutaredoxin (reduced) → DADP + Glutaredoxin (oxidized) + H2O  (cytosol)
   Genes: ((nrdE and nrdF) and grxA) or (grxB and (nrdE and nrdF)) or (grxD and (nrdE and nrdF)) or (grxC and (nrdE and nrdF))

121. Ribonucleoside-diphosphate reductase (GDP), EC 1.17.4.1
   GDP + Reduced thioredoxin → DGDP + H2O + Oxidized thioredoxin  (cytosol)
   Genes: (trxA and (nrdA and nrdB)) or (trxC and (nrdA and nrdB))

122. Deoxyguanylate kinase (dGMP:ATP), EC 2.7.4.12, 2.7.4.13, 2.7.4.8
   ATP + DGMP ⇌ ADP + DGDP  (cytosol)
   Genes: gmk

123. Nucleoside-diphosphate kinase (ATP:dGDP), EC 2.7.4.6
   ATP + DGDP ⇌ ADP + DGTP  (cytosol)
   Genes: ndk or adk

124. Nucleoside triphosphate pyrophosphorylase (dgtp), EC 3.6.1.-, 3.6.1.19, 3.6.1.9
   DGTP + H2O → DGMP + H+ + Diphosphate  (cytosol)
   Genes: mutT or mazG

125. 5'-nucleotidase (dGMP), EC 3.1.3.5, 3.1.3.89
   DGMP + H2O → Deoxyguanosine + Phosphate  (cytosol)
   Genes: yfbR or umpG

126. Nucleoside triphosphate tripolyhydrolase, EC 3.1.5.1
   DGTP + H2O → Deoxyguanosine + Inorganic triphosphate  (cytosol)
   Genes: dgt

127. Ribonucleoside-diphosphate reductase (GDP) (glutaredoxin)
   GDP + Glutaredoxin (reduced) → DGDP + Glutaredoxin (oxidized) + H2O  (cytosol)
   Genes: (grxD and (nrdE and nrdF)) or ((nrdE and nrdF) and grxA) or (grxB and (nrdE and nrdF)) or (grxC and (nrdE and nrdF))

128. Ribonucleoside-diphosphate reductase (UDP), EC 1.17.4.1
   Reduced thioredoxin + UDP → DUDP + H2O + Oxidized thioredoxin  (cytosol)
   Genes: (trxA and (nrdA and nrdB)) or (trxC and (nrdA and nrdB))

129. Ribonucleoside-diphosphate reductase (UDP) (glutaredoxin)
   Glutaredoxin (reduced) + UDP → DUDP + Glutaredoxin (oxidized) + H2O  (cytosol)
   Genes: (grxD and (nrdE and nrdF)) or ((nrdE and nrdF) and grxA) or (grxC and (nrdE and nrdF)) or (grxB and (nrdE and nrdF))

130. Ribonucleoside-triphosphate reductase (ATP) (flavodoxin)
   ATP + Flavodoxin (reduced) - obsolete → DATP + Flavodoxin (oxidized) - obsolete + H2O  (cytosol)
   Genes: (nrdD and fldB) or (fldA and nrdD) or (fpr and nrdG and nrdD and fldB) or (fpr and fldA and nrdG and nrdD)

131. Ribonucleoside-triphosphate reductase (GTP) (flavodoxin)
   Flavodoxin (reduced) - obsolete + GTP → DGTP + Flavodoxin (oxidized) - obsolete + H2O  (cytosol)
   Genes: (fpr and nrdG and nrdD and fldB) or (fpr and fldA and nrdG and nrdD) or (nrdD and fldB) or (fldA and nrdD)

Genes: cpdB, add, adeD, adk, cyaA, nudE, apt, amn, apaH, codA, cdd, udk, cmk, dcd, gmk, tmk, tdk, deoA, deoD, nudI, dut, gsk, guaD, hpt, gpt, xdhC, xdhB, xdhA, rihC, ndk, nadD, yjjG, umpG, yfbR, aphA, ushA, hscC, rsgA, yjjX, appA, mutT, mazG, rdgB, nudG, nudB, dgt, dosP, xapA, udp, trxC, nrdA, nrdB, trxA, nrdE, nrdF, grxA, grxB, grxD, grxC, nrdD, fldB, fldA, fpr, nrdG, thyA, pyrH, upp